One subsystem of Streptomyces_YR139_pacbio.gbk_genome_proteins_newids (pranjan77/syncom_tests), a genome-scale metabolic model of an organism or community that the file does not name: 3 reactions and 3 genes.
The model file names no subsystems; reactions are grouped by the subsystem or pathway that their identifiers have in BiGG, VMH, KEGG or MetaCyc, so a group may be only a fragment of its pathway.

1. APAT_1
   ATP + Propionate (n-C3:0) ⇌ Propionyladenylate + Diphosphate  (cytosol)
   Genes: Streptomyces_YR139_pacbio_PROKKA_01657 or Streptomyces_YR139_pacbio_PROKKA_01658

2. PACPT_1
   CoA + Propionyladenylate ⇌ AMP + Propanoyl-CoA  (cytosol)
   Genes: Streptomyces_YR139_pacbio_PROKKA_01657 or Streptomyces_YR139_pacbio_PROKKA_01658

3. PPNDH2
   FAD + Propanoyl-CoA ⇌ FADH2 + Propenoyl-CoA  (cytosol)
   Genes: Streptomyces_YR139_pacbio_PROKKA_03892

Subsystem: Propanoate metabolism